Arginine and proline metabolism in an organism or community that the file does not name
Subsystem of E. coli iJR904 (bioasp/meneco-pp), a genome-scale metabolic model of an organism or community that the file does not name. It holds 25 reactions.
The model file names no subsystems; reactions are grouped by the subsystem or pathway that their identifiers have in BiGG, VMH, KEGG or MetaCyc, so a group may be only a fragment of its pathway.

1. Adenosylmethionine decarboxylase (ADMDC), EC 4.1.1.50
   S-Adenosyl-L-methionine + H+ => CO2 + S-Adenosylmethioninamine  (cytosol)

2. Spermidine synthase (SPMS), EC 2.5.1.16
   S-Adenosylmethioninamine + Putrescine => H+ + 5-Methylthioadenosine + Spermidine  (cytosol)

3. Methylthioadenosine nucleosidase (MTAN), EC 3.2.2.16, 3.2.2.9
   5-Methylthioadenosine + H2O => Adenine + 5-Methylthio-D-ribose  (cytosol)

4. 5-methylthioribose kinase (MTRK), EC 2.7.1.100
   5-Methylthio-D-ribose + ATP C10H12N5O13P3 => ADP C10H12N5O10P2 + H+ + 5-Methylthio-5-deoxy-D-ribose 1-phosphate  (cytosol)

5. Glutathionylspermidine synthetase (GSPMDS), EC 6.3.1.8, 6.3.1.9
   ATP C10H12N5O13P3 + Reduced glutathione + Spermidine => ADP C10H12N5O10P2 + H+ + Glutathionylspermidine + Phosphate  (cytosol)

6. Spermidine acetyltransferase (SPMDAT1), EC 2.3.1.57
   Acetyl-CoA + Spermidine => H+ + N1-Acetylspermidine + CoA  (cytosol)

7. N-acetyl-g-glutamyl-phosphate reductase (AGPR), EC 1.2.1.38
   N-Acetyl-L-glutamate 5-semialdehyde + NADP+ + Phosphate <=> H+ + NADPH + N-Acetyl-L-glutamyl 5-phosphate  (cytosol)

8. Aminopeptidase (pro-gly) (AMPTASEPG)
   H2O + L-Prolinylglycine => pro-L + Glycine  (cytosol)

9. Arginine decarboxylase (ARGDC), EC 4.1.1.19
   arg-L + H+ => CO2 + Agmatine  (cytosol)

10. Agmatinase (AGMT), EC 3.5.3.11
   Agmatine + H2O => Urea CH4N2O + Putrescine  (cytosol)

11. Putrescine Transaminase (PTRCTA), EC 2.6.1.29, 2.6.1.82
   2-Oxoglutarate + Putrescine => glu-L + 4-Aminobutanal  (cytosol)

12. Aminobutyraldehyde dehydrogenase (ABUTD), EC 1.2.1.-, 1.2.1.19, 1.2.1.3
   4-Aminobutanal + H2O + NAD+ => 2 H+ + 4-Aminobutanoate + NADH  (cytosol)

13. N-acetylglutamate synthase (ACGS), EC 2.3.1.1
   Acetyl-CoA + glu-L => H+ + N-Acetyl-L-glutamate + CoA  (cytosol)

14. Glutamate 5-kinase (GLU5K), EC 2.7.2.11
   ATP C10H12N5O13P3 + glu-L => ADP C10H12N5O10P2 + L-Glutamate 5-phosphate  (cytosol)

15. Glutamate-5-semialdehyde dehydrogenase (G5SD), EC 1.2.1.41
   L-Glutamate 5-phosphate + H+ + NADPH => L-Glutamate 5-semialdehyde + NADP+ + Phosphate  (cytosol)

16. L-glutamate 5-semialdehyde dehydratase (spontaneous) (G5SADs)
   L-Glutamate 5-semialdehyde => H+ + H2O + 1-Pyrroline-5-carboxylate  (cytosol)

17. Pyrroline-5-carboxylate reductase (P5CR), EC 1.5.1.2
   1-Pyrroline-5-carboxylate + 2 H+ + NADPH => pro-L + NADP+  (cytosol)

18. 2-keto-4-methylthiobutyrate transamination (UNK3), EC 2.6.1.5, 2.6.1.57
   2-keto-4-methylthiobutyrate + glu-L => 2-Oxoglutarate + met-L  (cytosol)

19. Arginine decarboxylase (ARGDCpp), EC 4.1.1.19
   arg-L + H+ => Agmatine + CO2  (periplasm)

20. Argininosuccinate synthase (ARGSS), EC 6.3.4.5
   asp-L + ATP C10H12N5O13P3 + citr-L => H+ + Diphosphate + N(omega)-(L-Arginino)succinate + AMP C10H12N5O7P  (cytosol)

21. 5-Methylthio-5-deoxy-D-ribulose 1-phosphate dehydratase (MDRPD), EC 4.2.1.109
   5-Methylthio-5-deoxy-D-ribulose 1-phosphate => H2O + 2,3-diketo-5-methylthio-1-phosphopentane  (cytosol)

22. N-acetylornithine deacetylase (NACODA)
   N-Acetyl-L-glutamate 5-semialdehyde + H2O => L-Glutamate 5-semialdehyde + Acetate  (cytosol)

23. Succinylglutamic semialdehyde dehydrogenase (SGSAD), EC 1.2.1.71
   H2O + NAD+ + N2-Succinyl-L-glutamate 5-semialdehyde => 2 H+ + N2-Succinyl-L-glutamate + NADH  (cytosol)

24. Succinate-semialdehyde dehydrogenase (NAD) (SSALx), EC 1.2.1.16, 1.2.1.24
   H2O + NAD+ + Succinic semialdehyde => Succinate + 2 H+ + NADH  (cytosol)

25. Succinate-semialdehyde dehydrogenase (NADP) (SSALy), EC 1.2.1.16, 1.2.1.79
   H2O + NADP+ + Succinic semialdehyde => Succinate + 2 H+ + NADPH  (cytosol)